AGORA2 Escherichia coli NE1487: Glycerophospholipid metabolism (part 1 of 2)
Organism: Escherichia coli NE1487
205 reactions and 75 genes.

reaction | equation | compartment | EC | gene rule | PMID
AAGPH: 2-Acyl-1-(1-alkenyl)-sn-glycero-3-phosphate hydrolase | 2-Acyl-1-(1-Alkenyl)-Sn-Glycero-3-Phosphate + Water <=> 1-Alkenyl-2-acylglycerol + 2 proton + hydrogenphosphate | cytosol | - | WP_001302045.1 | -
AAGCPT: CDPcholine:1-alkenyl-2-acylglycerol cholinephosphotransferase | 1-Alkenyl-2-acylglycerol + CDPcholine <=> Choline plasmalogen + CMP + proton | cytosol | - | WP_001295633.1 | -
AGPAT: Acetyl-CoA:1-alkyl-sn-glycero-3-phosphate 2-O-acetyltransferase | 1-alkyl-sn-glycerol 3-phosphate(1-) + Acetyl-CoA + proton <=> 2-Acetyl-1-alkyl-sn-glycero-3-phosphate + Coenzyme A | cytosol | - | WP_000989419.1 or BF01_RS12775 | -
AIHPDCOATA: 14-methyl-hexa-decanoyl-ACP[acyl-carrier-protein] transferase | 14-methyl-hexa-decanoyl-ACP + Coenzyme A <=> acyl carrier protein + fa12coa,Anteiso-C17:0 CoA Anteisoheptadecanoyl-CoA | cytosol | 2.3.1.180 | BF01_RS30025 or BF01_RS17970 or BF01_RS17205 | -
2MBCOATA: 2-methylbutanoyl-CoA[acyl-carrier-protein] transferase | 2-methylbutanoyl-CoA(4-) + acyl carrier protein <=> 2-methylbutanoyl-ACP,2-methylbutyryl-ACP + Coenzyme A | cytosol | 2.3.1.180 | BF01_RS17205 or BF01_RS30025 or BF01_RS17970 | -
AIPDCOATA: 12-methyl-tetra-decanoyl-ACP[acyl-carrier-protein] transferase | 12-methyl-tetra-decanoyl-ACP + Coenzyme A <=> acyl carrier protein + fa4coa,Anteiso-C15:0 CoA Anteisopentadecanoyl-CoA | cytosol | 2.3.1.180 | BF01_RS17970 or BF01_RS30025 or BF01_RS17205 | -
IBCOATA: 2-methylpropionyl-CoA[acyl-carrier-protein] transferase | acyl carrier protein + isobutyryl-CoA(4-) <=> 2-methylpropionyl-ACP,isobutyryl-ACP + Coenzyme A | cytosol | 2.3.1.180 | BF01_RS17205 or BF01_RS17970 or BF01_RS30025 | -
IHDCOATA: 14-methyl-pentadecanoyl-ACP[acyl-carrier-protein] transferase | 14-methyl-pentadecanoyl-ACP + Coenzyme A <=> acyl carrier protein + fa6coa,Iso-C16:0 CoA Isohexadecanoyl-CoA | cytosol | 2.3.1.180 | BF01_RS17205 or BF01_RS30025 or BF01_RS17970 | -
IHPDCOATA: 15-methyl-hexa-decanoyl-ACP[acyl-carrier-protein] transferase | 15-methyl-hexa-decanoyl-ACP + Coenzyme A <=> acyl carrier protein + fa11coa, Iso-C17:0 CoA Isoheptadecanoyl-CoA | cytosol | 2.3.1.180 | BF01_RS17205 or BF01_RS30025 or BF01_RS17970 | -
IPDCOATA: 13-methyl-tetra-decanoyl-ACP[acyl-carrier-protein] transferase | 13-methyl-tetra-decanoyl-ACP + Coenzyme A <=> acyl carrier protein + fa3coa,Iso-C15:0 CoA Isopentadecanoyl-CoA | cytosol | 2.3.1.180 | BF01_RS17970 or BF01_RS30025 or BF01_RS17205 | -
ITDCOATA: 12-methyl-tridecanoyl-ACP[acyl-carrier-protein] transferase | 12-methyl-tridecanoyl-ACP + Coenzyme A <=> acyl carrier protein + fa1coa,Iso-C14:0 CoA Isotetradecanoyl-CoA | cytosol | 2.3.1.180 | BF01_RS17970 or BF01_RS30025 or BF01_RS17205 | -
IVCOATA: 3-methylbutanoyl-CoA[acyl-carrier-protein] transferase | acyl carrier protein + Isovaleryl-CoA <=> 3-methylbutanoyl-ACP,isovaleryl-ACP + Coenzyme A | cytosol | 2.3.1.180 | BF01_RS17205 or BF01_RS30025 or BF01_RS17970 | -
PMTCOATA: hexadecanoyl-ACP[acyl-carrier-protein] transferase | Coenzyme A + Palmitoyl-ACP (n-C16:0ACP) <=> acyl carrier protein + Palmitoyl-CoA (n-C16:0CoA) | cytosol | 2.3.1.180 | BF01_RS30025 or BF01_RS17970 or BF01_RS17205 | -
STCOATA: stearyl-ACP[acyl-carrier-protein] transferase | Coenzyme A + Octadecanoyl-ACP (n-C18:0ACP) <=> acyl carrier protein + Stearoyl-CoA (n-C18:0CoA) | cytosol | 2.3.1.180 | BF01_RS17205 or BF01_RS30025 or BF01_RS17970 | -
TDCOATA: tetradecanoyl-ACP[acyl-carrier-protein] transferase | Coenzyme A + Myristoyl-ACP (n-C14:0ACP) <=> acyl carrier protein + Tetradecanoyl-CoA (n-C14:0CoA) | cytosol | 2.3.1.180 | BF01_RS17970 or BF01_RS30025 or BF01_RS17205 | -
ACOAAGPAT140: myristoyl-1-acylglycerol-3-phosphate O-acyltransferase | 1-tetradecanoyl-sn-glycerol 3-phosphate + Tetradecanoyl-CoA (n-C14:0CoA) => Coenzyme A + 1,2-ditetradecanoyl-sn-glycerol 3-phosphate | cytosol | 2.3.1.51 | WP_001412666.1 or BF01_RS06090 or WP_000965712.1 | -
DASYN140: CDP-diacylglycerol synthetase (n-C14:0) | CTP + proton + 1,2-ditetradecanoyl-sn-glycerol 3-phosphate => CDP-1,2-ditetradecanoylglycerol + Diphosphate | cytosol | 2.7.7.41 | BF01_RS23370 or WP_000890958.1 or WP_000922446.1 or BF01_RS14715 | -
CDAPPA140: CDP-Diacylglycerol pyrophostatase (n-C14:0) | CDP-1,2-ditetradecanoylglycerol + Water => CMP + 2 proton + 1,2-ditetradecanoyl-sn-glycerol 3-phosphate | cytosol | 3.6.1.26 | WP_000708998.1 or BF01_RS01545 | -
PGSA140: Phosphatidylglycerol synthase (n-C14:0) | CDP-1,2-ditetradecanoylglycerol + Glycerol 3-phosphate => CMP + proton + Phosphatidylglycerophosphate (ditetradecanoyl, n-C14:0) | cytosol | 2.7.8.5 | WP_001160187.1 or BF01_RS14720 or BF01_RS11850 | -
PGPP140: phosphatidylglycerol phosphate phosphatase (n-C14:0) | Water + Phosphatidylglycerophosphate (ditetradecanoyl, n-C14:0) => Phosphatidylglycerol (ditetradecanoyl, n-C14:0) + hydrogenphosphate | cytosol | 3.1.3.27 | (BF01_RS21850 or WP_000154043.1) or (WP_001256538.1 or BF01_RS15235) | -
CLPNS140: myristoyl-cardiolipin synthase | 2 Phosphatidylglycerol (ditetradecanoyl, n-C14:0) <=> cardiolipin (tetratetradecanoyl, n-C14:0) + Glycerol | cytosol | 2.7.8.- | BF01_RS15895 or BF01_RS19860 | -
CLPNS160: palmitoyl-cardiolipin synthase | 2 Phosphatidylglycerol (dihexadecanoyl, n-C16:0) <=> cardiolipin (tetrahexadecanoyl, n-C16:0) + Glycerol | cytosol | 2.7.8.- | BF01_RS19860 or BF01_RS15895 | -
CLPNS180: stearoyl-cardiolipin synthase | 2 Phosphatidylglycerol (dioctadecanoyl, n-C18:0) <=> cardiolipin (tetraoctadecanoyl, n-C18:0) + Glycerol | cytosol | 2.7.8.- | BF01_RS15895 or BF01_RS19860 | -
CLPNSAI15: anteisopentadecanoyl-cardiolipin synthase | 2 Phosphatidylglycerol (12-methyl-tetradecanoyl, anteiso-C15) <=> cardiolipin (12-methyl-tetradecanoyl, anteiso-C15) + Glycerol | cytosol | 2.7.8.- | BF01_RS15895 or BF01_RS19860 | -
CLPNSAI17: anteisoheptadecanoyl-cardiolipin synthase | 2 Phosphatidylglycerol (14-methyl-hexadecanoyl, anteiso-C17) <=> cardiolipin (14-methyl-hexadecanoyl, anteiso-C17) + Glycerol | cytosol | 2.7.8.- | BF01_RS19860 or BF01_RS15895 | -
CLPNSI14: isotetradecanoyl-cardiolipin synthase | 2 Phosphatidylglycerol (12-methyltridecanoyl, iso-C14) <=> cardiolipin (12-methyl-tridecanoyl, iso-C14) + Glycerol | cytosol | 2.7.8.- | BF01_RS15895 or BF01_RS19860 | -
CLPNSI15: isopentadecanoyl-cardiolipin synthase | 2 Phosphatidylglycerol (13-methyltetradecanoyl, iso-C15) <=> cardiolipin (13-methyl-tetradecanoyl, iso-C15) + Glycerol | cytosol | 2.7.8.- | BF01_RS19860 or BF01_RS15895 | -
CLPNSI16: isohexadecanoyl-cardiolipin synthase | 2 Phosphatidylglycerol (14-methylpentadecanoyl, iso-C16) <=> cardiolipin (14-methyl-pentadecanoyl, iso-C16) + Glycerol | cytosol | 2.7.8.- | BF01_RS19860 or BF01_RS15895 | -
CLPNSI17: isoheptadecanoyl-cardiolipin synthase | 2 Phosphatidylglycerol (15-methyl-hexadecanoyl, iso-C17) <=> cardiolipin (15-methyl-hexadecanoyl, iso-C17) + Glycerol | cytosol | 2.7.8.- | BF01_RS19860 or BF01_RS15895 | -
GLYCDx: Glycerol dehydrogenase | Glycerol + Nicotinamide adenine dinucleotide => glycerone + proton + Nicotinamide adenine dinucleotide - reduced | cytosol | 1.1.1.6 | (BF01_RS01390 or BF01_RS21030 or WP_000374012.1) or (BF01_RS01390 or BF01_RS21030 or WP_000374012.1) | -
GLYK: Glycerol Kinase | ATP + Glycerol => ADP + Glycerol 3-phosphate + proton | cytosol | 2.7.1.30 | WP_000136788.1 or BF01_RS01505 | -
G3PAT120: glycerol-3-phosphate acyltransferase (C12:0) | Dodecanoyl-ACP (n-C12:0ACP) + Glycerol 3-phosphate => 1-acyl-sn-glycerol 3-phosphate(2-) + acyl carrier protein | cytosol | 2.3.1.15 | (BF01_RS00910 or WP_001272796.1) or (BF01_RS05900 and BF01_RS17215) | -
AGPAT120: 1-tetradecanoyl-sn-glycerol 3-phosphate O-acyltransferase (n-C12:0) | 1-acyl-sn-glycerol 3-phosphate(2-) + Dodecanoyl-ACP (n-C12:0ACP) => acyl carrier protein + 1,2-didodecanoyl-sn-glycerol 3-phosphate | cytosol | 2.3.1.51 | WP_000965712.1 or WP_001412666.1 or BF01_RS06090 | -
DASYN120: CDP-diacylglycerol synthetase (n-C12:0) | CTP + proton + 1,2-didodecanoyl-sn-glycerol 3-phosphate => CDP-1,2-didodecanoylglycerol + Diphosphate | cytosol | 2.7.7.41 | BF01_RS14715 or WP_000922446.1 or WP_000890958.1 or BF01_RS23370 | -
CDAPPA120: CDP-Diacylglycerol pyrophostatase (n-C12:0) | CDP-1,2-didodecanoylglycerol + Water => CMP + 2 proton + 1,2-didodecanoyl-sn-glycerol 3-phosphate | cytosol | 3.6.1.26 | BF01_RS01545 or WP_000708998.1 | -
PGSA120: Phosphatidylglycerol synthase (n-C12:0) | CDP-1,2-didodecanoylglycerol + Glycerol 3-phosphate => CMP + proton + Phosphatidylglycerophosphate (didodecanoyl, n-C12:0) | cytosol | 2.7.8.5 | BF01_RS11850 or BF01_RS14720 or WP_001160187.1 | -
PGPP120: phosphatidylglycerol phosphate phosphatase (n-C14:0) | Water + Phosphatidylglycerophosphate (didodecanoyl, n-C12:0) => Phosphatidylglycerol (didodecanoyl, n-C12:0) + hydrogenphosphate | cytosol | 3.1.3.27 | (BF01_RS21850 or WP_000154043.1) or (WP_001256538.1 or BF01_RS15235) | -
PSSA120: Phosphatidylserine syntase (n-C12:0) | CDP-1,2-didodecanoylglycerol + L-serine => CMP + proton + phosphatidylserine (didodecanoyl, n-C12:0) | cytosol | 2.7.8.8 | BF01_RS08130 | -
PSD120: Phosphatidylserine decarboxylase (n-C12:0) | proton + phosphatidylserine (didodecanoyl, n-C12:0) => Carbon dioxide + phosphatidylethanolamine (didodecanoyl, n-C12:0) | cytosol | 4.1.1.65 | BF01_RS00235 | -
LPLIPAL1A120: Lysophospholipase L1 (2-acylglycerophosphotidate, n-C12:0) | 1-acyl-sn-glycerol 3-phosphate(2-) + Water => laurate + Glycerol 3-phosphate + proton | cytosol | 3.1.1.5 | BF01_RS01985 or WP_000487652.1 | -
G3PAT140: glycerol-3-phosphate acyltransferase (C14:0) | Glycerol 3-phosphate + Myristoyl-ACP (n-C14:0ACP) => 1-tetradecanoyl-sn-glycerol 3-phosphate + acyl carrier protein | cytosol | 2.3.1.15 | (WP_001272796.1 or BF01_RS00910) or (BF01_RS17215 and BF01_RS05900) | -
AGPAT140: 1-tetradecanoyl-sn-glycerol 3-phosphate O-acyltransferase (n-C14:0) | 1-tetradecanoyl-sn-glycerol 3-phosphate + Myristoyl-ACP (n-C14:0ACP) => acyl carrier protein + 1,2-ditetradecanoyl-sn-glycerol 3-phosphate | cytosol | 2.3.1.51 | WP_001412666.1 or WP_000965712.1 or BF01_RS06090 | -
LPLIPAL1A140: Lysophospholipase L1 (2-acylglycerophosphotidate, n-C14:0) | 1-tetradecanoyl-sn-glycerol 3-phosphate + Water => Glycerol 3-phosphate + proton + tetradecanoate (n-C14:0) | cytosol | 3.1.1.5 | WP_000487652.1 or BF01_RS01985 | -
G3PAT141: glycerol-3-phosphate acyltransferase (C14:1) | Glycerol 3-phosphate + cis-tetradec-7-enoyl-[acyl-carrier protein] (n-C14:1) => 1-tetradec-7-enoyl-sn-glycerol 3-phosphate + acyl carrier protein | cytosol | 2.3.1.15 | (BF01_RS00910 or WP_001272796.1) or (BF01_RS05900 and BF01_RS17215) | -
AGPAT141: 1-tetradec-7-enoyl-sn-glycerol 3-phosphate O-acyltransferase (n-C14:1) | 1-tetradec-7-enoyl-sn-glycerol 3-phosphate + cis-tetradec-7-enoyl-[acyl-carrier protein] (n-C14:1) => acyl carrier protein + 1,2-ditetradec-7-enoyl-sn-glycerol 3-phosphate | cytosol | 2.3.1.51 | WP_000965712.1 or WP_001412666.1 or BF01_RS06090 | -
DASYN141: CDP-diacylglycerol synthetase (n-C14:1) | CTP + proton + 1,2-ditetradec-7-enoyl-sn-glycerol 3-phosphate => CDP-1,2-ditetradec-7-enoylglycerol + Diphosphate | cytosol | 2.7.7.41 | BF01_RS14715 or WP_000922446.1 or BF01_RS23370 or WP_000890958.1 | -
CDAPPA141: CDP-Diacylglycerol pyrophostatase (n-C14:1) | CDP-1,2-ditetradec-7-enoylglycerol + Water => CMP + 2 proton + 1,2-ditetradec-7-enoyl-sn-glycerol 3-phosphate | cytosol | 3.6.1.26 | WP_000708998.1 or BF01_RS01545 | -
PGSA141: Phosphatidylglycerol synthase (n-C14:1) | CDP-1,2-ditetradec-7-enoylglycerol + Glycerol 3-phosphate => CMP + proton + Phosphatidylglycerophosphate (ditetradec-7-enoyl, n-C14:1) | cytosol | 2.7.8.5 | BF01_RS11850 or BF01_RS14720 or WP_001160187.1 | -
PGPP141: phosphatidylglycerol phosphate phosphatase (n-C14:1) | Water + Phosphatidylglycerophosphate (ditetradec-7-enoyl, n-C14:1) => Phosphatidylglycerol (ditetradec-7-enoyl, n-C14:1) + hydrogenphosphate | cytosol | 3.1.3.27 | (WP_000154043.1 or BF01_RS21850) or (WP_001256538.1 or BF01_RS15235) | -
PSSA141: Phosphatidylserine syntase (n-C14:1) | CDP-1,2-ditetradec-7-enoylglycerol + L-serine => CMP + proton + phosphatidylserine (ditetradec-7-enoyl, n-C14:1) | cytosol | 2.7.8.8 | BF01_RS08130 | -
PSD141: Phosphatidylserine decarboxylase (n-C14:1) | proton + phosphatidylserine (ditetradec-7-enoyl, n-C14:1) => Carbon dioxide + phosphatidylethanolamine (ditetradec-7-enoyl, n-C14:1) | cytosol | 4.1.1.65 | BF01_RS00235 | -
LPLIPAL1A141: Lysophospholipase L1 (2-acylglycerophosphotidate, n-C14:1) | 1-tetradec-7-enoyl-sn-glycerol 3-phosphate + Water => Glycerol 3-phosphate + proton + tetradecenoate (n-C14:1) | cytosol | 3.1.1.5 | BF01_RS01985 or WP_000487652.1 | -
G3PAT160: glycerol-3-phosphate acyltransferase (C16:0) | Glycerol 3-phosphate + Palmitoyl-ACP (n-C16:0ACP) => 1-hexadecanoyl-sn-glycerol 3-phosphate + acyl carrier protein | cytosol | 2.3.1.15 | (WP_001272796.1 or BF01_RS00910) or (BF01_RS17215 and BF01_RS05900) | -
ACOAAGPAT160: palmitoyl-1-acylglycerol-3-phosphate O-acyltransferase | 1-hexadecanoyl-sn-glycerol 3-phosphate + Palmitoyl-CoA (n-C16:0CoA) => Coenzyme A + 1,2-dihexadecanoyl-sn-glycerol 3-phosphate | cytosol | 2.3.1.51 | WP_001412666.1 or BF01_RS06090 or WP_000965712.1 | -
DASYN160: CDP-diacylglycerol synthetase (n-C16:0) | CTP + proton + 1,2-dihexadecanoyl-sn-glycerol 3-phosphate => CDP-1,2-dihexadecanoylglycerol + Diphosphate | cytosol | 2.7.7.41 | WP_000922446.1 or BF01_RS14715 or BF01_RS23370 or WP_000890958.1 | -
CDAPPA160: CDP-Diacylglycerol pyrophostatase (n-C16:0) | CDP-1,2-dihexadecanoylglycerol + Water => CMP + 2 proton + 1,2-dihexadecanoyl-sn-glycerol 3-phosphate | cytosol | 3.6.1.26 | WP_000708998.1 or BF01_RS01545 | -
PGSA160: Phosphatidylglycerol synthase (n-C16:0) | CDP-1,2-dihexadecanoylglycerol + Glycerol 3-phosphate => CMP + proton + Phosphatidylglycerophosphate (dihexadecanoyl, n-C16:0) | cytosol | 2.7.8.5 | BF01_RS11850 or BF01_RS14720 or WP_001160187.1 | -
PGPP160: phosphatidylglycerol phosphate phosphatase (n-C16:0) | Water + Phosphatidylglycerophosphate (dihexadecanoyl, n-C16:0) => Phosphatidylglycerol (dihexadecanoyl, n-C16:0) + hydrogenphosphate | cytosol | 3.1.3.27 | (BF01_RS21850 or WP_000154043.1) or (BF01_RS15235 or WP_001256538.1) | -
PSSA160: Phosphatidylserine syntase (n-C16:0) | CDP-1,2-dihexadecanoylglycerol + L-serine => CMP + proton + phosphatidylserine (dihexadecanoyl, n-C16:0) | cytosol | 2.7.8.8 | BF01_RS08130 | -
PSD160: Phosphatidylserine decarboxylase (n-C16:0) | proton + phosphatidylserine (dihexadecanoyl, n-C16:0) => Carbon dioxide + phosphatidylethanolamine (dihexadecanoyl, n-C16:0) | cytosol | 4.1.1.65 | BF01_RS00235 | -
AGPAT160: 1-hexadecanoyl-sn-glycerol 3-phosphate O-acyltransferase (n-C16:0) | 1-hexadecanoyl-sn-glycerol 3-phosphate + Palmitoyl-ACP (n-C16:0ACP) => acyl carrier protein + 1,2-dihexadecanoyl-sn-glycerol 3-phosphate | cytosol | 2.3.1.51 | BF01_RS06090 or WP_001412666.1 or WP_000965712.1 | -
LPLIPAL1A160: Lysophospholipase L1 (2-acylglycerophosphotidate, n-C16:0) | 1-hexadecanoyl-sn-glycerol 3-phosphate + Water => Glycerol 3-phosphate + proton + Hexadecanoate (n-C16:0) | cytosol | 3.1.1.5 | WP_000487652.1 or BF01_RS01985 | -
G3PAT161: glycerol-3-phosphate acyltransferase (C16:1) | Glycerol 3-phosphate + cis-hexadec-9-enoyl-[acyl-carrier protein] (n-C16:1) => 1-hexadec-9-enoyl-sn-glycerol 3-phosphate + acyl carrier protein | cytosol | 2.3.1.15 | (BF01_RS00910 or WP_001272796.1) or (BF01_RS17215 and BF01_RS05900) | -
AGPAT161: 1-hexadec-7-enoyl-sn-glycerol 3-phosphate O-acyltransferase (n-C16:1) | 1-hexadec-9-enoyl-sn-glycerol 3-phosphate + cis-hexadec-9-enoyl-[acyl-carrier protein] (n-C16:1) => acyl carrier protein + 1,2-dihexadec-9-enoyl-sn-glycerol 3-phosphate | cytosol | 2.3.1.51 | WP_000965712.1 or WP_001412666.1 or BF01_RS06090 | -
DASYN161: CDP-diacylglycerol synthetase (n-C16:1) | CTP + proton + 1,2-dihexadec-9-enoyl-sn-glycerol 3-phosphate => CDP-1,2-dihexadec-9-enoylglycerol + Diphosphate | cytosol | 2.7.7.41 | BF01_RS23370 or WP_000890958.1 or BF01_RS14715 or WP_000922446.1 | -
CDAPPA161: CDP-Diacylglycerol pyrophostatase (n-C16:1) | CDP-1,2-dihexadec-9-enoylglycerol + Water => CMP + 2 proton + 1,2-dihexadec-9-enoyl-sn-glycerol 3-phosphate | cytosol | 3.6.1.26 | BF01_RS01545 or WP_000708998.1 | -
PGSA161: Phosphatidylglycerol synthase (n-C16:1) | CDP-1,2-dihexadec-9-enoylglycerol + Glycerol 3-phosphate => CMP + proton + Phosphatidylglycerophosphate (dihexadec-9-enoyl, n-C16:1) | cytosol | 2.7.8.5 | BF01_RS14720 or WP_001160187.1 or BF01_RS11850 | -
PGPP161: phosphatidylglycerol phosphate phosphatase (n-C16:1) | Water + Phosphatidylglycerophosphate (dihexadec-9-enoyl, n-C16:1) => Phosphatidylglycerol (dihexadec-9-enoyl, n-C16:1) + hydrogenphosphate | cytosol | 3.1.3.27 | (WP_000154043.1 or BF01_RS21850) or (BF01_RS15235 or WP_001256538.1) | -
PSSA161: Phosphatidylserine syntase (n-C16:1) | CDP-1,2-dihexadec-9-enoylglycerol + L-serine => CMP + proton + phosphatidylserine (dihexadec-9-enoyl, n-C16:1) | cytosol | 2.7.8.8 | BF01_RS08130 | -
PSD161: Phosphatidylserine decarboxylase (n-C16:1) | proton + phosphatidylserine (dihexadec-9-enoyl, n-C16:1) => Carbon dioxide + phosphatidylethanolamine (dihexadec-9enoyl, n-C16:1) | cytosol | 4.1.1.65 | BF01_RS00235 | -
LPLIPAL1A161: Lysophospholipase L1 (2-acylglycerophosphotidate, n-C16:1) | 1-hexadec-9-enoyl-sn-glycerol 3-phosphate + Water => Glycerol 3-phosphate + proton + Hexadecenoate (n-C16:1) | cytosol | 3.1.1.5 | BF01_RS01985 or WP_000487652.1 | -
G3PAT180: glycerol-3-phosphate acyltransferase (C18:0) | Glycerol 3-phosphate + Octadecanoyl-ACP (n-C18:0ACP) => 1-octadecanoyl-sn-glycerol 3-phosphate + acyl carrier protein | cytosol | 2.3.1.15 | (BF01_RS00910 or WP_001272796.1) or (BF01_RS17215 and BF01_RS05900) | -
ACOAAGPAT180: stearoyl-1-acylglycerol-3-phosphate O-acyltransferase | 1-octadecanoyl-sn-glycerol 3-phosphate + Stearoyl-CoA (n-C18:0CoA) => Coenzyme A + 1,2-dioctadecanoyl-sn-glycerol 3-phosphate | cytosol | 2.3.1.51 | WP_001412666.1 or WP_000965712.1 or BF01_RS06090 | -
DASYN180: CDP-diacylglycerol synthetase (n-C18:0) | CTP + proton + 1,2-dioctadecanoyl-sn-glycerol 3-phosphate => CDP-1,2-dioctadecanoylglycerol + Diphosphate | cytosol | 2.7.7.41 | BF01_RS23370 or WP_000890958.1 or WP_000922446.1 or BF01_RS14715 | -
CDAPPA180: CDP-Diacylglycerol pyrophostatase (n-C18:0) | CDP-1,2-dioctadecanoylglycerol + Water => CMP + 2 proton + 1,2-dioctadecanoyl-sn-glycerol 3-phosphate | cytosol | 3.6.1.26 | WP_000708998.1 or BF01_RS01545 | -
PGSA180: Phosphatidylglycerol synthase (n-C18:0) | CDP-1,2-dioctadecanoylglycerol + Glycerol 3-phosphate => CMP + proton + Phosphatidylglycerophosphate (dioctadecanoyl, n-C18:0) | cytosol | 2.7.8.5 | BF01_RS11850 or WP_001160187.1 or BF01_RS14720 | -
PGPP180: phosphatidylglycerol phosphate phosphatase (n-C18:0) | Water + Phosphatidylglycerophosphate (dioctadecanoyl, n-C18:0) => Phosphatidylglycerol (dioctadecanoyl, n-C18:0) + hydrogenphosphate | cytosol | 3.1.3.27 | (WP_000154043.1 or BF01_RS21850) or (BF01_RS15235 or WP_001256538.1) | -
PSSA180: Phosphatidylserine syntase (n-C18:0) | CDP-1,2-dioctadecanoylglycerol + L-serine => CMP + proton + phosphatidylserine (dioctadecanoyl, n-C18:0) | cytosol | 2.7.8.8 | BF01_RS08130 | -
PSD180: Phosphatidylserine decarboxylase (n-C18:0) | proton + phosphatidylserine (dioctadecanoyl, n-C18:0) => Carbon dioxide + phosphatidylethanolamine (dioctadecanoyl, n-C18:0) | cytosol | 4.1.1.65 | BF01_RS00235 | -
AGPAT180: 1-octadecanoyl-sn-glycerol 3-phosphate O-acyltransferase (n-C18:0) | 1-octadecanoyl-sn-glycerol 3-phosphate + Octadecanoyl-ACP (n-C18:0ACP) => acyl carrier protein + 1,2-dioctadecanoyl-sn-glycerol 3-phosphate | cytosol | 2.3.1.51 | WP_001412666.1 or WP_000965712.1 or BF01_RS06090 | -
LPLIPAL1A180: Lysophospholipase L1 (2-acylglycerophosphotidate, n-C18:0) | 1-octadecanoyl-sn-glycerol 3-phosphate + Water => Glycerol 3-phosphate + proton + octadecanoate (n-C18:0) | cytosol | 3.1.1.5 | WP_000487652.1 or BF01_RS01985 | -
G3PAT181: glycerol-3-phosphate acyltransferase (C18:1) | Glycerol 3-phosphate + cis-octadec-11-enoyl-[acyl-carrier protein] (n-C18:1) => 1-octadec-11-enoyl-sn-glycerol 3-phosphate + acyl carrier protein | cytosol | 2.3.1.15 | (BF01_RS00910 or WP_001272796.1) or (BF01_RS17215 and BF01_RS05900) | -
AGPAT181: 1-octadec-7-enoyl-sn-glycerol 3-phosphate O-acyltransferase (n-C18:1) | 1-octadec-11-enoyl-sn-glycerol 3-phosphate + cis-octadec-11-enoyl-[acyl-carrier protein] (n-C18:1) => acyl carrier protein + 1,2-dioctadec-11-enoyl-sn-glycerol 3-phosphate | cytosol | 2.3.1.51 | WP_001412666.1 or WP_000965712.1 or BF01_RS06090 | -
DASYN181: CDP-diacylglycerol synthetase (n-C18:1) | CTP + proton + 1,2-dioctadec-11-enoyl-sn-glycerol 3-phosphate => CDP-1,2-dioctadec-11-enoylglycerol + Diphosphate | cytosol | 2.7.7.41 | BF01_RS23370 or WP_000890958.1 or BF01_RS14715 or WP_000922446.1 | -
CDAPPA181: CDP-Diacylglycerol pyrophostatase (n-C18:1) | CDP-1,2-dioctadec-11-enoylglycerol + Water => CMP + 2 proton + 1,2-dioctadec-11-enoyl-sn-glycerol 3-phosphate | cytosol | 3.6.1.26 | BF01_RS01545 or WP_000708998.1 | -
PGSA181: Phosphatidylglycerol synthase (n-C18:1) | CDP-1,2-dioctadec-11-enoylglycerol + Glycerol 3-phosphate => CMP + proton + Phosphatidylglycerophosphate (dioctadec-11-enoyl, n-C18:1) | cytosol | 2.7.8.5 | WP_001160187.1 or BF01_RS14720 or BF01_RS11850 | -
PGPP181: phosphatidylglycerol phosphate phosphatase (n-C18:1) | Water + Phosphatidylglycerophosphate (dioctadec-11-enoyl, n-C18:1) => Phosphatidylglycerol (dioctadec-11-enoyl, n-C18:1) + hydrogenphosphate | cytosol | 3.1.3.27 | (BF01_RS21850 or WP_000154043.1) or (WP_001256538.1 or BF01_RS15235) | -
PSSA181: Phosphatidylserine syntase (n-C18:1) | CDP-1,2-dioctadec-11-enoylglycerol + L-serine => CMP + proton + phosphatidylserine (dioctadec-11-enoyl, n-C18:1) | cytosol | 2.7.8.8 | BF01_RS08130 | -
PSD181: Phosphatidylserine decarboxylase (n-C18:1) | proton + phosphatidylserine (dioctadec-11-enoyl, n-C18:1) => Carbon dioxide + phosphatidylethanolamine (dioctadec-11-enoyl, n-C18:1) | cytosol | 4.1.1.65 | BF01_RS00235 | -
LPLIPAL1A181: Lysophospholipase L1 (2-acylglycerophosphotidate, n-C18:1) | 1-octadec-11-enoyl-sn-glycerol 3-phosphate + Water => Glycerol 3-phosphate + proton + octadecenoate (n-C18:1) | cytosol | 3.1.1.5 | WP_000487652.1 or BF01_RS01985 | -
G3PATAI15: anteisopentadecanoyl-glycerol-3-phosphate O-acyltransferase | fa4coa,Anteiso-C15:0 CoA Anteisopentadecanoyl-CoA + Glycerol 3-phosphate + proton => 1-anteisopentadecanoyl-sn-glycerol 3-phosphate (12-methyl-tetradecanoyl, anteiso-C15) + Coenzyme A | cytosol | 2.3.1.15 | (BF01_RS00910 or WP_001272796.1) or (BF01_RS17215 and BF01_RS05900) | -
ACOAAGPATAI15: anteisopentadecanoyl-1-acylglycerol-3-phosphate O-acyltransferase | 1-anteisopentadecanoyl-sn-glycerol 3-phosphate (12-methyl-tetradecanoyl, anteiso-C15) + fa4coa,Anteiso-C15:0 CoA Anteisopentadecanoyl-CoA => Coenzyme A + proton + 1,2-dianteisopentadecanoyl-sn-glycerol 3-phosphate (12-methyl-tetradecanoyl, anteiso-C15) | cytosol | 2.3.1.51 | WP_001412666.1 or WP_000965712.1 or BF01_RS06090 | -
DASYNAI15: anteisopentadecanoyl-phosphatidate cytidylyltransferase | CTP + proton + 1,2-dianteisopentadecanoyl-sn-glycerol 3-phosphate (12-methyl-tetradecanoyl, anteiso-C15) => CDP-1,2-dianteisopentadecanoylglycerol (12-methyl-tetradecanoyl, anteiso-C15) + Diphosphate | cytosol | 2.7.7.41 | BF01_RS23370 or WP_000890958.1 or BF01_RS14715 or WP_000922446.1 | -
PGSAAI15: anteisopentadecanoyl-CDPdiacylglycerolsn-glycerol-3-phosphate 3-phosphatidyltransferase | CDP-1,2-dianteisopentadecanoylglycerol (12-methyl-tetradecanoyl, anteiso-C15) + Glycerol 3-phosphate => CMP + proton + Phosphatidylglycerophosphate (12-methyl-tetradecanoyl, anteiso-C15) | cytosol | 2.7.8.5 | BF01_RS14720 or WP_001160187.1 or BF01_RS11850 | -
PGPPAI15: anteisopentadecanoyl-Phosphatidylglycerophosphate phosphohydrolase | Water + Phosphatidylglycerophosphate (12-methyl-tetradecanoyl, anteiso-C15) => Phosphatidylglycerol (12-methyl-tetradecanoyl, anteiso-C15) + hydrogenphosphate | cytosol | 3.1.3.27 | (WP_000154043.1 or BF01_RS21850) or (WP_001256538.1 or BF01_RS15235) | -
PSSAAI15: anteisopentadecanoyl-CDPdiacylglycerol-serine O-phosphatidyltransferase | CDP-1,2-dianteisopentadecanoylglycerol (12-methyl-tetradecanoyl, anteiso-C15) + L-serine => CMP + proton + Phosphatidylserine (12-methyl-tetradecanoyl, anteiso-C15) | cytosol | 2.7.8.8 | BF01_RS08130 | -
PSDAI15: anteisopentadecanoyl-phosphatidylserine decarboxylase | proton + Phosphatidylserine (12-methyl-tetradecanoyl, anteiso-C15) => Carbon dioxide + Phosphatidylethanolamine (12-methyl-tetradecanoyl, anteiso-C15) | cytosol | 4.1.1.65 | BF01_RS00235 | -
G3PATAI17: anteisoheptadecanoyl-glycerol-3-phosphate O-acyltransferase | fa12coa,Anteiso-C17:0 CoA Anteisoheptadecanoyl-CoA + Glycerol 3-phosphate => 1-anteisoheptadecanoyl-sn-glycerol 3-phosphate (14-methyl-hexadecanoyl, anteiso-C17) + Coenzyme A | cytosol | 2.3.1.15 | (WP_001272796.1 or BF01_RS00910) or (BF01_RS17215 and BF01_RS05900) | -
ACOAAGPATAI17: anteisoheptadecanoyl-1-acylglycerol-3-phosphate O-acyltransferase | 1-anteisoheptadecanoyl-sn-glycerol 3-phosphate (14-methyl-hexadecanoyl, anteiso-C17) + fa12coa,Anteiso-C17:0 CoA Anteisoheptadecanoyl-CoA => Coenzyme A + 1,2-dianteisoheptadecanoyl-sn-glycerol 3-phosphate (14-methyl-hexadecanoyl, anteiso-C17) | cytosol | 2.3.1.51 | WP_001412666.1 or BF01_RS06090 or WP_000965712.1 | -
DASYNAI17: anteisoheptadecanoyl-phosphatidate cytidylyltransferase | CTP + proton + 1,2-dianteisoheptadecanoyl-sn-glycerol 3-phosphate (14-methyl-hexadecanoyl, anteiso-C17) => CDP-1,2-dianteisoheptadecanoylglycerol (14-methyl-hexadecanoyl, anteiso-C17) + Diphosphate | cytosol | 2.7.7.41 | WP_000890958.1 or BF01_RS23370 or BF01_RS14715 or WP_000922446.1 | -
PGSAAI17: anteisoheptadecanoyl-CDPdiacylglycerolsn-glycerol-3-phosphate 3-phosphatidyltransferase | CDP-1,2-dianteisoheptadecanoylglycerol (14-methyl-hexadecanoyl, anteiso-C17) + Glycerol 3-phosphate => CMP + proton + Phosphatidylglycerophosphate (14-methyl-hexadecanoyl, anteiso-C17) | cytosol | 2.7.8.5 | BF01_RS11850 or BF01_RS14720 or WP_001160187.1 | -
PGPPAI17: anteisoheptadecanoyl-Phosphatidylglycerophosphate phosphohydrolase | Water + Phosphatidylglycerophosphate (14-methyl-hexadecanoyl, anteiso-C17) => Phosphatidylglycerol (14-methyl-hexadecanoyl, anteiso-C17) + hydrogenphosphate | cytosol | 3.1.3.27 | (WP_000154043.1 or BF01_RS21850) or (BF01_RS15235 or WP_001256538.1) | -
PSSAAI17: anteisoheptadecanoyl-CDPdiacylglycerol-serine O-phosphatidyltransferase | CDP-1,2-dianteisoheptadecanoylglycerol (14-methyl-hexadecanoyl, anteiso-C17) + L-serine => CMP + proton + Phosphatidylserine (14-methyl-hexadecanoyl, anteiso-C17) | cytosol | 2.7.8.8 | BF01_RS08130 | -
PSDAI17: anteisoheptadecanoyl-phosphatidylserine decarboxylase | proton + Phosphatidylserine (14-methyl-hexadecanoyl, anteiso-C17) => Carbon dioxide + Phosphatidylethanolamine (14-methyl-hexadecanoyl, anteiso-C17) | cytosol | 4.1.1.65 | BF01_RS00235 | -